Methionine Metabolism in Oceanobacillus massiliensis str N diop Ndiop
Subsystem of EMBL GEMs Oceanobacillus massiliensis str N diop Ndiop, a genome-scale metabolic model of Oceanobacillus massiliensis str N diop Ndiop. It holds 13 reactions and 10 genes.
The model file names no subsystems; reactions are grouped by the subsystem or pathway that their identifiers have in BiGG, VMH, KEGG or MetaCyc, so a group may be only a fragment of its pathway.

- Acetyl-CoA + L-Homoserine <-> CoA + O Acetyl L homoserine in the cytosol. Homoserine O trans acetylase (EC 2.3.1.31), encoded by WP_010651925.1.
- L-Cysteine + O Acetyl L homoserine -> Acetate + L-Cystathionine + H+ in the cytosol. Metb1 (EC 2.5.1.48), no gene assigned.
- L-Cystathionine + H2O -> L-Homocysteine + Ammonium + Pyruvate in the cytosol. Cystathionine b-lyase (EC 4.4.1.8), encoded by WP_010647315.1.
- 5-Methyltetrahydrofolate + L-Homocysteine -> H+ + L-Methionine + 5,6,7,8-Tetrahydrofolate in the cytosol. Methionine synthase (EC 2.1.1.13), encoded by WP_010650260.1 or WP_010650261.1.
- ATP + H2O + L-Methionine -> S-Adenosyl-L-methionine + Phosphate + Diphosphate in the cytosol. Methionine adenosyltransferase (EC 2.5.1.6), encoded by WP_010647265.1.
- S-Adenosyl-L-methionine + Cytosine <-> S-Adenosyl-L-homocysteine + H+ + 5-Methylcytosine in the cytosol. Cytosine 5 methyltransferase (EC 2.1.1.37), encoded by WP_010651601.1.
- S-Adenosyl-L-homocysteine + H2O -> Adenine + S-Ribosyl-L-homocysteine in the cytosol. S-adenosylhomocysteine nucleosidase (EC 3.2.2.9), encoded by WP_010650987.1.
- S-Ribosyl-L-homocysteine -> 4,5-dihydroxy-2,3-pentanedione + L-Homocysteine in the cytosol. S-ribosylhomocysteine cleavage enzyme (EC 4.4.1.21), encoded by WP_010650173.1.
- 4,5-dihydroxy-2,3-pentanedione -> H2O + 4-hydroxy-5-methyl-3(2H)-furanone in the cytosol. 4,5-dihydroxy-2,3-pentanedione cyclization (spontaneous), spontaneous (no gene).
- H2O + L-Methionine -> 2-Oxobutanoate + Ammonium + Methanethiol in the cytosol. Methionine g lyase (EC 4.4.1.11), encoded by WP_010649181.1.
- L-Homoserine + Succinyl-CoA -> CoA + O-Succinyl-L-homoserine in the cytosol. Homoserine O-succinyltransferase (EC 2.3.1.46), encoded by WP_010651925.1.
- Hydrogen sulfide + O-Succinyl-L-homoserine -> L-Homocysteine + Succinate in the cytosol. O succinylhomoserine lyase  H2S (EC 2.5.1.-, 2.5.1.48), encoded by WP_010649678.1.
- H2O + O-Succinyl-L-homoserine -> 2-Oxobutanoate + H+ + Ammonium + Succinate in the cytosol. O succinylhomoserine lyase  elimination   reversible (EC 4.2.99.9), encoded by WP_010649678.1.